Pyrimidine metabolism in Helicobacter pylori XZ274
Subsystem of 1127122.3 (emmamglass/PATHGENN), a genome-scale metabolic model of Helicobacter pylori XZ274. It holds 42 reactions and 35 genes.
The model file names no subsystems; reactions are grouped by the subsystem or pathway that their identifiers have in BiGG, VMH, KEGG or MetaCyc, so a group may be only a fragment of its pathway.
Identifiers like tnr:Thena_1171 are KEGG genes, often of other species, which seem to stand in for this genome's matching genes.

- dCMP + H2O => Deoxycytidine + Phosphate in the cytosol. 5'-Nucleotidase (Dcmp) (EC 3.1.3.-, 3.1.3.5), encoded by tnr:Thena_1171 or hey:MWE_1086 or hsd:SD1D_2073.
- H2O + H+ + Deoxycytidine <=> NH3 + Deoxyuridine in the cytosol. Deoxycytidine aminohydrolase (EC 3.5.4.14, 3.5.4.5), encoded by dau:Daud_2046.
- Phosphate + Deoxyuridine <=> Uracil + deoxyribose-1-phosphate in the cytosol. deoxyuridine:orthophosphate 2-deoxy-D-ribosyltransferase (EC 2.4.2.1, 2.4.2.23, 2.4.2.3), encoded by hey:MWE_1371 or grl:LPB144_01320.
- ATP + Deoxyuridine <=> ADP + H+ + dUMP in the cytosol. ATP:deoxyuridine 5'-phosphotransferase (EC 2.7.1.21), no gene assigned.
- dUMP + H2O => Deoxyuridine + Phosphate in the cytosol. 5'-Nucleotidase (Dump) (EC 3.1.3.5), encoded by tnr:Thena_1171 or hey:MWE_1086 or hsd:SD1D_2073.
- ATP + H+ + dUMP <=> dUDP + ADP in the cytosol. ATP:dUMP phosphotransferase (EC 2.7.4.4, 2.7.4.9), encoded by hey:MWE_1662.
- UDP + trdrd <=> H2O + dUDP + trdox in the cytosol. 2'-Deoxyuridine 5'-diphosphate:oxidized-thioredoxin (EC 1.17.4.1), encoded by hpya:HPAKL117_03215 or hey:MWE_1269.
- ATP + dUDP <=> ADP + dUTP in the cytosol. Dudp Phosphotransferase (EC 2.7.4.6), encoded by hpa:HPAG1_0192.
- dUTP + H2O => PPi + 2 H+ + dUMP in the cytosol. Dutp Pyrophosphatase (EC 3.6.1.19, 3.6.1.23), encoded by hpu:HPCU_04595 or hhm:BN341_17700.
- 5-10-Methylenetetrahydrofolate + dUMP + FADH2 <=> FAD + Tetrahydrofolate + dTMP in the cytosol. 5,10-Methylenetetrahydrofolate,Nadph:Dump C-Methyltransferase (EC 2.1.1.148), encoded by hpc:HPPC_07505.
- dTMP + H2O => Thymidine + Phosphate in the cytosol. 5'-nucleotidase (dTMP) (EC 3.1.3.35, 3.1.3.5), encoded by tnr:Thena_1171 or hey:MWE_1086 or hsd:SD1D_2073.
- ATP + H+ + dTMP <=> dTDP + ADP in the cytosol. Thymidylate Kinase (EC 2.7.4.12, 2.7.4.13, 2.7.4.9), encoded by hey:MWE_1662.
- ATP + dTDP <=> TTP + ADP in the cytosol. Dtdp Phosphotransferase (EC 2.7.4.6), encoded by hpa:HPAG1_0192.
- H2O + H+ + dCTP <=> NH3 + dUTP in the cytosol. Dctp Deaminase (EC 3.5.4.13), encoded by hey:MWE_1259.
- trdox + NADPH + H+ <=> trdrd + NADP in the cytosol. Thioredoxin Reductase (Nadph) (EC 1.6.4.5, 1.8.1.9), encoded by hpyl:HPOK310_0519 or hey:MWE_1355 or mhad:B586_16720 or tsh:Tsac_0928.
- CDP + trdrd <=> dCDP + H2O + trdox in the cytosol. 2'-Deoxycytidine diphosphate:oxidized-thioredoxin 2'-oxidoreductase (EC 1.17.4.1), encoded by hpya:HPAKL117_03215 or hey:MWE_1269.
- ATP + dCDP <=> dCTP + ADP in the cytosol. Dcdp Phosphotransferase (EC 2.7.4.6), encoded by hpa:HPAG1_0192.
- CMP + H2O => Cytidine + Phosphate in the cytosol. Cytidine-5'-Monophosphate Phosphohydrolase (EC 3.1.3.5, 3.1.3.91), encoded by tnr:Thena_1171 or hey:MWE_1086.
- H2O + H+ + Cytidine <=> NH3 + Uridine in the cytosol. Cytidine Deaminase (EC 3.5.4.5), encoded by dau:Daud_2046.
- H2O + 2 ATP + L-Glutamine + H2CO3 => Carbamoylphosphate + 2 ADP + Phosphate + L-Glutamate + 2 H+ in the cytosol. CARBPSYN-RXN (EC 6.3.5.5), encoded by hpc:HPPC_06050 or hey:MWE_1074 or haxi:HAALTHF_04080n or hey:MWE_1438.
- L-Aspartate + Carbamoylphosphate => Phosphate + H+ + N-Carbamoyl-L-aspartate in the cytosol. ASPCARBTRANS-RXN (EC 2.1.3.2), encoded by hey:MWE_0441.
- N-Carbamoyl-L-aspartate + H+ <=> S-Dihydroorotate + H2O in the cytosol. Dihydroorotase (EC 3.5.2.3), encoded by hey:MWE_0936 or hey:MWE_0344.
- Chinone + S-Dihydroorotate <=> Quinol + Orotate in the cytosol. (S)-dihydroorotate:quinone oxidoreductase (EC 1.3.5.2), encoded by hey:MWE_0521.
- Orotidylic acid + PPi + H+ <=> Orotate + PRPP in the cytosol. OPRT (EC 2.4.2.10), encoded by hey:MWE_1466.
- 3-Ureidopropanoate + H2O + 2 H+ => beta-Alanine + CO2 + NH3 in the cytosol. Beta-ureidopropionase (EC 3.5.1.6), encoded by sulc:CVO_06135.
- 3-Ureidoisobutyrate + H2O + 2 H+ => L-3-Amino-isobutyrate + CO2 + NH3 in the cytosol. 3-Ureidoisobutyrate amidohydrolase (EC 3.5.1.6), encoded by sulc:CVO_06135.
- 2',3'-Cyclic UMP + H2O <=> 3'-UMP + H+ in the cytosol. 2',3'-Cyclic UMP 3'-nucleotidohydrolase (EC 3.1.4.16), encoded by hpd:KHP_0107.
- H2O + 3'-UMP => Phosphate + Uridine in the cytosol. 3'-nucleotidase (3'-UMP) (EC 3.1.3.6), encoded by hpd:KHP_0107.
- 2',3'-Cyclic CMP + H2O <=> 3'-CMP + H+ in the cytosol. 2',3'-Cyclic CMP 3'-nucleotidohydrolase (EC 3.1.4.16), encoded by hpd:KHP_0107.
- H2O + 3'-CMP => Phosphate + Cytidine in the cytosol. 3'-nucleotidase (3'-cMP) (EC 3.1.3.6), encoded by hpd:KHP_0107.
- H+ + Orotidylic acid => CO2 + UMP in the cytosol. ODCase (EC 4.1.1.23), encoded by hpz:HPKB_0005.
- UMP + H2O => Uridine + Phosphate in the cytosol. Rxnqt-4150 (EC 3.1.3.5), encoded by tnr:Thena_1171 or hey:MWE_1086.
- ATP + H+ + UMP <=> ADP + UDP in the cytosol. Ump Kinase (EC 2.7.4.14, 2.7.4.22, 2.7.4.4), encoded by hey:MWE_0669.
- Hydracrylic acid + NADP <=> 3-Oxopropanoate + NADPH + H+ in the cytosol. 3-Hydroxypropionate:Nadp+ Oxidoreductase (EC 1.1.1.-, 1.1.1.298), encoded by hey:MWE_1277.
- ATP + UDP <=> ADP + UTP in the cytosol. ATP:UDP phosphotransferase (EC 2.7.4.6), encoded by hpa:HPAG1_0192.
- UTP + H2O + ATP + L-Glutamine => ADP + Phosphate + L-Glutamate + CTP + 2 H+ in the cytosol. CTP synthase (EC 6.3.4.2), encoded by hpya:HPAKL117_01690 or hhm:BN341_18130.
- ATP + CDP <=> ADP + CTP in the cytosol. ATP:CDP phosphotransferase (EC 2.7.4.6), encoded by hpa:HPAG1_0192.
- H2O + CTP + H+ <=> NH3 + UTP in the cytosol. CTP aminohydrolase (EC 3.5.4.13), encoded by hey:MWE_1259.
- ATP + NH3 + UTP => ADP + Phosphate + CTP + 2 H+ in the cytosol. Utp:Ammonia Ligase (Adp-Forming) (EC 6.3.4.2), encoded by hpya:HPAKL117_01690 or hhm:BN341_18130.
- 2'-Deoxy-5-hydroxymethylcytidine-5'-diphosphate + ATP <=> 2'-Deoxy-5-hydroxymethylcytidine-5'-triphosphate + ADP in the cytosol. Atp:2'-Deoxy-5-Hydroxymethylcytidine-5'-Diphosphate Phosphotransferase (EC 2.7.4.6), encoded by hpa:HPAG1_0192.
- 5-Methylcytosine + H2O + H+ <=> Thymine + NH3 in the cytosol. 5-Methylcytosine aminohydrolase (EC 3.5.4.1), encoded by loki:Lokiarch_40350.
- Cytosine + H2O + H+ => NH3 + Uracil in the cytosol. Cytosine aminohydrolase (EC 3.5.4.1), encoded by loki:Lokiarch_40350.